# Fatty acid metabolism - Myroides profundi
KEGG pathway mpw01212
Organism: Myroides profundi (Prokaryotes > Bacteria > Bacteroidota > Myroides)
Projected from a reference pathway through KEGG orthologs, so not all of it need apply to this organism.
Class: Pathway map

## Fatty acid biosynthesis, elongation (module M00083, complete in this genome)
(1) Acetyl-[acyl-carrier protein] + Malonyl-[acyl-carrier protein] => Acetoacetyl-[acp]. Acetyl-[acyl-carrier protein] + Malonyl-[acyl-carrier protein] <=> Acetoacetyl-[acp] + CO2 + Acyl-carrier protein (R04355, EC 2.3.1.179). Catalysed by 3-oxoacyl-[acyl-carrier-protein] synthase II: MPR_3525.
(2) Acetoacetyl-[acp] => (3R)-3-Hydroxybutanoyl-[acyl-carrier protein]. (3R)-3-Hydroxybutanoyl-[acyl-carrier protein] + NADP+ <=> Acetoacetyl-[acp] + NADPH + H+ (R04533, EC 1.1.1.100). Catalysed by 3-oxoacyl-[acyl-carrier protein] reductase: MPR_2006.
(3) (3R)-3-Hydroxybutanoyl-[acyl-carrier protein] => But-2-enoyl-[acyl-carrier protein]. (3R)-3-Hydroxybutanoyl-[acyl-carrier protein] <=> But-2-enoyl-[acyl-carrier protein] + H2O (R04428, EC 4.2.1.59). Catalysed by UDP-3-O-[3-hydroxymyristoyl] N-acetylglucosamine deacetylase / 3-hydroxyacyl-[acyl-carrier-protein] dehydratase: MPR_1719.
(4) But-2-enoyl-[acyl-carrier protein] => Butyryl-[acp]. Butyryl-[acp] + NAD+ <=> But-2-enoyl-[acyl-carrier protein] + NADH + H+ (R04429, EC 1.3.1.9). Catalysed by enoyl-[acyl-carrier protein] reductase / trans-2-enoyl-CoA reductase (NAD+): MPR_2757; enoyl-[acyl-carrier protein] reductase II: MPR_1609.
(5) Butyryl-[acp] + Malonyl-[acyl-carrier protein] => 3-Oxohexanoyl-[acp]. Butyryl-[acp] + Malonyl-[acyl-carrier protein] <=> 3-Oxohexanoyl-[acp] + CO2 + Acyl-carrier protein (R04952, EC 2.3.1.179). Catalysed by 3-oxoacyl-[acyl-carrier-protein] synthase II: MPR_3525.
(6) 3-Oxohexanoyl-[acp] => (3R)-3-Hydroxyhexanoyl-[acyl-carrier protein]. (3R)-3-Hydroxyhexanoyl-[acyl-carrier protein] + NADP+ <=> 3-Oxohexanoyl-[acp] + NADPH + H+ (R04953, EC 1.1.1.100). Catalysed by 3-oxoacyl-[acyl-carrier protein] reductase: MPR_2006.
(7) (3R)-3-Hydroxyhexanoyl-[acyl-carrier protein] => trans-Hex-2-enoyl-[acp]. (3R)-3-Hydroxyhexanoyl-[acyl-carrier protein] <=> trans-Hex-2-enoyl-[acp] + H2O (R04954, EC 4.2.1.59). Catalysed by UDP-3-O-[3-hydroxymyristoyl] N-acetylglucosamine deacetylase / 3-hydroxyacyl-[acyl-carrier-protein] dehydratase: MPR_1719.
(8) trans-Hex-2-enoyl-[acp] => Hexanoyl-[acp]. Hexanoyl-[acp] + NAD+ <=> trans-Hex-2-enoyl-[acp] + NADH + H+ (R04955, EC 1.3.1.9). Catalysed by enoyl-[acyl-carrier protein] reductase / trans-2-enoyl-CoA reductase (NAD+): MPR_2757; enoyl-[acyl-carrier protein] reductase II: MPR_1609.
(9) Hexanoyl-[acp] + Malonyl-[acyl-carrier protein] => 3-Oxooctanoyl-[acp]. Hexanoyl-[acp] + Malonyl-[acyl-carrier protein] <=> 3-Oxooctanoyl-[acp] + CO2 + Acyl-carrier protein (R04957, EC 2.3.1.179). Catalysed by 3-oxoacyl-[acyl-carrier-protein] synthase II: MPR_3525.
(10) 3-Oxooctanoyl-[acp] => (3R)-3-Hydroxyoctanoyl-[acyl-carrier protein]. (3R)-3-Hydroxyoctanoyl-[acyl-carrier protein] + NADP+ <=> 3-Oxooctanoyl-[acp] + NADPH + H+ (R04536, EC 1.1.1.100). Catalysed by 3-oxoacyl-[acyl-carrier protein] reductase: MPR_2006.
(11) (3R)-3-Hydroxyoctanoyl-[acyl-carrier protein] => trans-Oct-2-enoyl-[acp]. (3R)-3-Hydroxyoctanoyl-[acyl-carrier protein] <=> trans-Oct-2-enoyl-[acp] + H2O (R04537, EC 4.2.1.59). Catalysed by UDP-3-O-[3-hydroxymyristoyl] N-acetylglucosamine deacetylase / 3-hydroxyacyl-[acyl-carrier-protein] dehydratase: MPR_1719.
(12) trans-Oct-2-enoyl-[acp] => Octanoyl-[acp]. Octanoyl-[acp] + NAD+ <=> trans-Oct-2-enoyl-[acp] + NADH + H+ (R04958, EC 1.3.1.9). Catalysed by enoyl-[acyl-carrier protein] reductase / trans-2-enoyl-CoA reductase (NAD+): MPR_2757; enoyl-[acyl-carrier protein] reductase II: MPR_1609.
(13) Octanoyl-[acp] + Malonyl-[acyl-carrier protein] => 3-Oxodecanoyl-[acp]. Octanoyl-[acp] + Malonyl-[acyl-carrier protein] <=> 3-Oxodecanoyl-[acp] + CO2 + Acyl-carrier protein (R04960, EC 2.3.1.179). Catalysed by 3-oxoacyl-[acyl-carrier-protein] synthase II: MPR_3525.
(14) 3-Oxodecanoyl-[acp] => (3R)-3-Hydroxydecanoyl-[acyl-carrier protein]. (3R)-3-Hydroxydecanoyl-[acyl-carrier protein] + NADP+ <=> 3-Oxodecanoyl-[acp] + NADPH (R04534, EC 1.1.1.100). Catalysed by 3-oxoacyl-[acyl-carrier protein] reductase: MPR_2006.
(15) (3R)-3-Hydroxydecanoyl-[acyl-carrier protein] => trans-Dec-2-enoyl-[acp]. (3R)-3-Hydroxydecanoyl-[acyl-carrier protein] <=> trans-Dec-2-enoyl-[acp] + H2O (R04535, EC 4.2.1.59). Catalysed by UDP-3-O-[3-hydroxymyristoyl] N-acetylglucosamine deacetylase / 3-hydroxyacyl-[acyl-carrier-protein] dehydratase: MPR_1719.
(16) trans-Dec-2-enoyl-[acp] => Decanoyl-[acp]. Decanoyl-[acp] + NAD+ <=> trans-Dec-2-enoyl-[acp] + NADH + H+ (R04961, EC 1.3.1.9). Catalysed by enoyl-[acyl-carrier protein] reductase / trans-2-enoyl-CoA reductase (NAD+): MPR_2757; enoyl-[acyl-carrier protein] reductase II: MPR_1609.
(17) Decanoyl-[acp] + Malonyl-[acyl-carrier protein] => 3-Oxododecanoyl-[acp]. Decanoyl-[acp] + Malonyl-[acyl-carrier protein] <=> 3-Oxododecanoyl-[acp] + CO2 + Acyl-carrier protein (R04963, EC 2.3.1.179). Catalysed by 3-oxoacyl-[acyl-carrier-protein] synthase II: MPR_3525.
(18) 3-Oxododecanoyl-[acp] => (3R)-3-Hydroxydodecanoyl-[acyl-carrier protein]. (3R)-3-Hydroxydodecanoyl-[acyl-carrier protein] + NADP+ <=> 3-Oxododecanoyl-[acp] + NADPH + H+ (R04964, EC 1.1.1.100). Catalysed by 3-oxoacyl-[acyl-carrier protein] reductase: MPR_2006.
(19) (3R)-3-Hydroxydodecanoyl-[acyl-carrier protein] => trans-Dodec-2-enoyl-[acp]. (3R)-3-Hydroxydodecanoyl-[acyl-carrier protein] <=> trans-Dodec-2-enoyl-[acp] + H2O (R04965, EC 4.2.1.59). Catalysed by UDP-3-O-[3-hydroxymyristoyl] N-acetylglucosamine deacetylase / 3-hydroxyacyl-[acyl-carrier-protein] dehydratase: MPR_1719.
(20) trans-Dodec-2-enoyl-[acp] => Dodecanoyl-[acyl-carrier protein]. Dodecanoyl-[acyl-carrier protein] + NAD+ <=> trans-Dodec-2-enoyl-[acp] + NADH + H+ (R04724, EC 1.3.1.9). Catalysed by enoyl-[acyl-carrier protein] reductase / trans-2-enoyl-CoA reductase (NAD+): MPR_2757; enoyl-[acyl-carrier protein] reductase II: MPR_1609.
(21) Dodecanoyl-[acyl-carrier protein] + Malonyl-[acyl-carrier protein] => 3-Oxotetradecanoyl-[acp]. Dodecanoyl-[acyl-carrier protein] + Malonyl-[acyl-carrier protein] <=> 3-Oxotetradecanoyl-[acp] + CO2 + Acyl-carrier protein (R04726, EC 2.3.1.179). Catalysed by 3-oxoacyl-[acyl-carrier-protein] synthase II: MPR_3525.
(22) 3-Oxotetradecanoyl-[acp] => (3R)-3-Hydroxytetradecanoyl-[acyl-carrier protein]. (3R)-3-Hydroxytetradecanoyl-[acyl-carrier protein] + NADP+ <=> 3-Oxotetradecanoyl-[acp] + NADPH + H+ (R04566, EC 1.1.1.100). Catalysed by 3-oxoacyl-[acyl-carrier protein] reductase: MPR_2006.
(23) (3R)-3-Hydroxytetradecanoyl-[acyl-carrier protein] => trans-Tetradec-2-enoyl-[acp]. (3R)-3-Hydroxytetradecanoyl-[acyl-carrier protein] <=> trans-Tetradec-2-enoyl-[acp] + H2O (R04568, EC 4.2.1.59). Catalysed by UDP-3-O-[3-hydroxymyristoyl] N-acetylglucosamine deacetylase / 3-hydroxyacyl-[acyl-carrier-protein] dehydratase: MPR_1719.
(24) trans-Tetradec-2-enoyl-[acp] => Tetradecanoyl-[acp]. Tetradecanoyl-[acp] + NAD+ <=> trans-Tetradec-2-enoyl-[acp] + NADH + H+ (R04966, EC 1.3.1.9). Catalysed by enoyl-[acyl-carrier protein] reductase / trans-2-enoyl-CoA reductase (NAD+): MPR_2757; enoyl-[acyl-carrier protein] reductase II: MPR_1609.
(25) Tetradecanoyl-[acp] + Malonyl-[acyl-carrier protein] => 3-Oxohexadecanoyl-[acp]. Tetradecanoyl-[acp] + Malonyl-[acyl-carrier protein] <=> 3-Oxohexadecanoyl-[acp] + CO2 + Acyl-carrier protein (R04968, EC 2.3.1.179). Catalysed by 3-oxoacyl-[acyl-carrier-protein] synthase II: MPR_3525.
(26) 3-Oxohexadecanoyl-[acp] => (3R)-3-Hydroxypalmitoyl-[acyl-carrier protein]. (3R)-3-Hydroxypalmitoyl-[acyl-carrier protein] + NADP+ <=> 3-Oxohexadecanoyl-[acp] + NADPH + H+ (R04543, EC 1.1.1.100). Catalysed by 3-oxoacyl-[acyl-carrier protein] reductase: MPR_2006.
(27) (3R)-3-Hydroxypalmitoyl-[acyl-carrier protein] => trans-Hexadec-2-enoyl-[acp]. (3R)-3-Hydroxypalmitoyl-[acyl-carrier protein] <=> trans-Hexadec-2-enoyl-[acp] + H2O (R04544, EC 4.2.1.59). Catalysed by UDP-3-O-[3-hydroxymyristoyl] N-acetylglucosamine deacetylase / 3-hydroxyacyl-[acyl-carrier-protein] dehydratase: MPR_1719.
(28) trans-Hexadec-2-enoyl-[acp] => Hexadecanoyl-[acp]. Hexadecanoyl-[acp] + NAD+ <=> trans-Hexadec-2-enoyl-[acp] + NADH + H+ (R04969, EC 1.3.1.9). Catalysed by enoyl-[acyl-carrier protein] reductase / trans-2-enoyl-CoA reductase (NAD+): MPR_2757; enoyl-[acyl-carrier protein] reductase II: MPR_1609.

## Fatty acid biosynthesis, initiation (module M00082, complete in this genome)
(1) Acetyl-CoA => Malonyl-CoA. ATP + Acetyl-CoA + HCO3- <=> ADP + Orthophosphate + Malonyl-CoA (R00742, EC 6.4.1.2). Catalysed by acetyl-CoA carboxylase, biotin carboxylase subunit: MPR_0232; acetyl-CoA carboxylase carboxyl transferase subunit alpha: MPR_2834; acetyl-CoA carboxylase carboxyl transferase subunit beta: MPR_0628; acetyl-CoA carboxylase biotin carboxyl carrier protein: MPR_0233.
(2) Malonyl-CoA => Malonyl-[acyl-carrier protein]. Malonyl-CoA + Acyl-carrier protein <=> CoA + Malonyl-[acyl-carrier protein] (R01626, EC 2.3.1.39). Catalysed by [acyl-carrier-protein] S-malonyltransferase: MPR_0610.
(3) From the substrate of step 1: Acetyl-CoA => Acetyl-[acyl-carrier protein]. Reaction R01624. No gene is listed for this step.
(4) Acetyl-[acyl-carrier protein] + Malonyl-[acyl-carrier protein] => Acetoacetyl-[acp]. Reaction R04355 (MPR_3525), as in step 1 of module M00083.
* Alternative to steps 3-4: Acetyl-CoA + Malonyl-[acyl-carrier protein] => Acetoacetyl-[acp]. Acetyl-CoA + Malonyl-[acyl-carrier protein] <=> Acetoacetyl-[acp] + CoA + CO2 (R10707, EC 2.3.1.180). Catalysed by 3-oxoacyl-[acyl-carrier-protein] synthase III: MPR_0234, MPR_0465, MPR_1003, MPR_1465, MPR_2258, MPR_2447, MPR_3188.

## Further reactions
* (S)-3-Hydroxyhexadecanoyl-CoA <=> 3-Oxopalmitoyl-CoA. (S)-3-Hydroxyhexadecanoyl-CoA + NAD+ <=> 3-Oxopalmitoyl-CoA + NADH + H+ (R04737, EC 1.1.1.35). Catalysed by 3-hydroxyacyl-CoA dehydrogenase: MPR_1456.
* 3-Oxopalmitoyl-CoA <=> Tetradecanoyl-CoA + Acetyl-CoA. Tetradecanoyl-CoA + Acetyl-CoA <=> CoA + 3-Oxopalmitoyl-CoA (R03991, EC 2.3.1.16). Catalysed by acetyl-CoA acyltransferase: MPR_1455.
* (S)-3-Hydroxytetradecanoyl-CoA <=> 3-Oxotetradecanoyl-CoA. (S)-3-Hydroxytetradecanoyl-CoA + NAD+ <=> 3-Oxotetradecanoyl-CoA + NADH (R04739, EC 1.1.1.35). Catalysed by 3-hydroxyacyl-CoA dehydrogenase: MPR_1456.
* 3-Oxotetradecanoyl-CoA <=> Lauroyl-CoA + Acetyl-CoA. Lauroyl-CoA + Acetyl-CoA <=> CoA + 3-Oxotetradecanoyl-CoA (R03858, EC 2.3.1.16). Catalysed by acetyl-CoA acyltransferase: MPR_1455.
* (S)-3-Hydroxydodecanoyl-CoA <=> 3-Oxododecanoyl-CoA. (S)-3-Hydroxydodecanoyl-CoA + NAD+ <=> 3-Oxododecanoyl-CoA + NADH + H+ (R04741, EC 1.1.1.35). Catalysed by 3-hydroxyacyl-CoA dehydrogenase: MPR_1456.
* 3-Oxododecanoyl-CoA <=> Decanoyl-CoA + Acetyl-CoA. Decanoyl-CoA + Acetyl-CoA <=> CoA + 3-Oxododecanoyl-CoA (R04742, EC 2.3.1.16). Catalysed by acetyl-CoA acyltransferase: MPR_1455.
* (S)-Hydroxydecanoyl-CoA <=> 3-Oxodecanoyl-CoA. (S)-Hydroxydecanoyl-CoA + NAD+ <=> 3-Oxodecanoyl-CoA + NADH + H+ (R04743, EC 1.1.1.35). Catalysed by 3-hydroxyacyl-CoA dehydrogenase: MPR_1456.
* 3-Oxodecanoyl-CoA <=> Octanoyl-CoA + Acetyl-CoA. Octanoyl-CoA + Acetyl-CoA <=> CoA + 3-Oxodecanoyl-CoA (R03778, EC 2.3.1.16). Catalysed by acetyl-CoA acyltransferase: MPR_1455.
* (S)-3-Hydroxyoctanoyl-CoA <=> 3-Oxooctanoyl-CoA. (S)-3-Hydroxyoctanoyl-CoA + NAD+ <=> 3-Oxooctanoyl-CoA + NADH + H+ (R04745, EC 1.1.1.35). Catalysed by 3-hydroxyacyl-CoA dehydrogenase: MPR_1456.
* 3-Oxooctanoyl-CoA <=> Hexanoyl-CoA + Acetyl-CoA. Hexanoyl-CoA + Acetyl-CoA <=> CoA + 3-Oxooctanoyl-CoA (R04747, EC 2.3.1.16). Catalysed by acetyl-CoA acyltransferase: MPR_1455.
* (S)-Hydroxyhexanoyl-CoA <=> 3-Oxohexanoyl-CoA. (S)-Hydroxyhexanoyl-CoA + NAD+ <=> 3-Oxohexanoyl-CoA + NADH + H+ (R04748, EC 1.1.1.35). Catalysed by 3-hydroxyacyl-CoA dehydrogenase: MPR_1456.
* 3-Oxohexanoyl-CoA <=> Butanoyl-CoA + Acetyl-CoA. Acetyl-CoA + Butanoyl-CoA <=> CoA + 3-Oxohexanoyl-CoA (R01177, EC 2.3.1.16, 2.3.1.9). Catalysed by acetyl-CoA C-acetyltransferase: MPR_0827, MPR_2814; acetyl-CoA acyltransferase: MPR_1455.
* (S)-3-Hydroxybutanoyl-CoA <=> Acetoacetyl-CoA. (S)-3-Hydroxybutanoyl-CoA + NAD+ <=> Acetoacetyl-CoA + NADH + H+ (R01975, EC 1.1.1.35). Catalysed by 3-hydroxyacyl-CoA dehydrogenase: MPR_1456.
* Acetoacetyl-CoA <=> Acetyl-CoA. 2 Acetyl-CoA <=> CoA + Acetoacetyl-CoA (R00238, EC 2.3.1.16, 2.3.1.9). Catalysed by acetyl-CoA C-acetyltransferase: MPR_0827, MPR_2814; acetyl-CoA acyltransferase: MPR_1455.
* Hexadecanoic acid => Palmitoyl-CoA. ATP + Hexadecanoic acid + CoA <=> AMP + Palmitoyl-CoA + Diphosphate (R01280, EC 6.2.1.3). Catalysed by long-chain-fatty-acid---CoA ligase: MPR_1458.
* Hexadecanoyl-[acp] => 3-Oxostearoyl-[acp]. Hexadecanoyl-[acp] + Malonyl-[acyl-carrier protein] <=> 3-Oxostearoyl-[acp] + Acyl-carrier protein + CO2 (R07762, EC 2.3.1.179). Catalysed by 3-oxoacyl-[acyl-carrier-protein] synthase II: MPR_3525.
* 3-Oxostearoyl-[acp] => (3R)-3-Hydroxyoctadecanoyl-[acyl-carrier protein]. 3-Oxostearoyl-[acp] + NADPH + H+ <=> (3R)-3-Hydroxyoctadecanoyl-[acyl-carrier protein] + NADP+ (R07763, EC 1.1.1.100). Catalysed by 3-oxoacyl-[acyl-carrier protein] reductase: MPR_2006.
* (2E)-Octadecenoyl-[acp] => Octadecanoyl-[acyl-carrier protein]. (2E)-Octadecenoyl-[acp] + NADH + H+ <=> Octadecanoyl-[acyl-carrier protein] + NAD+ (R07765, EC 1.3.1.9). Catalysed by enoyl-[acyl-carrier protein] reductase II: MPR_1609.
* Links Octadecanoyl-[acyl-carrier protein] and Oleoyl-[acyl-carrier protein]. Octadecanoyl-[acyl-carrier protein] + 2 Reduced ferredoxin + Oxygen + 2 H+ <=> Oleoyl-[acyl-carrier protein] + 2 Oxidized ferredoxin + 2 H2O (R03370, EC 1.14.19.2). Catalysed by acyl-[acyl-carrier protein] desaturase: MPR_3539.

## Modules complete in this genome
* beta-Oxidation, acyl-CoA synthesis (M00086)
* Fatty acid biosynthesis, initiation (M00082)
* Fatty acid biosynthesis, elongation (M00083)
